A KEGG organism pathway
Organism: Flagellimonas sp. HMM57 (Prokaryotes > Bacteria > Bacteroidota > Flagellimonas)
The steps and any description are KEGG's general ones. This genome's genes are matched to them by orthology.

[Genes]
LV716_18195: M15 family metallopeptidase [K08641; EC 3.4.13.22]
LV716_02300: D-alanine--D-alanine ligase [K01921; EC 6.3.2.4]
alr (LV716_08150): alanine racemase [K01775; EC 5.1.1.1]
murF (LV716_11475): UDP-N-acetylmuramoyl-tripeptide--D-alanyl-D-alanine ligase [K01929; EC 6.3.2.10]
mraY (LV716_03225): phospho-N-acetylmuramoyl-pentapeptide-transferase [K01000; EC 2.7.8.13]
murG (LV716_03210): undecaprenyldiphospho-muramoylpentapeptide beta-N-acetylglucosaminyltransferase [K02563; EC 2.4.1.227]

This pathway is Vancomycin resistance - Flagellimonas sp. HMM57.
KEGG pathway flg01502
Class: Human Diseases > Drug resistance: antimicrobial
